One subsystem of Ralstonia solanacearum (kerima01/FluxAnalysis_Ralstonia), a genome-scale metabolic model of Ralstonia solanacearum: 6 reactions and 15 genes.

reaction | equation | compartment | EC | gene rule | PMID
methionyl tRNA synthetase | Selenomethionine + tRNA Met + ATP => proton H + Diphosphate + Selenomethionyl tRNA Met + AMP | cytoplasm | - | (RSc1818 and RS03939) or (RSc2381 and RS04914) or (RSc2381 and RS01505) or (RS03940 and RSc1818) or (RSc2381 and RS03939) or (RSc1818 and RS04914) or (RS03940 and RSc2381) or (RSc1818 and RS01505) | -
cystathionine beta lyase | H2O + Selenocystathionine => Ammonium + Pyruvate + Selenohomocysteine | cytoplasm | - | RSc1639 | -
Se Adenosylselenohomocysteine hydrolase | H2O + Se_Adenosylselenohomocysteine => Adenosine + Selenohomocysteine | cytoplasm | 3.3.1.1 | RSc0093 | -
sulfite reductase NADPH | 3 NADP+ + selenite + 7 H2 => Selenide + 3 H2O + 3 Nicotinamide adenine dinucleotide phosphate reduced + 4 proton H | cytoplasm | - | RSc2425 and RSc1862 | -
cysteine synthase Selenide | Selenide + O Acetyl L serine => proton H + Acetate + S Seleno L cysteine | cytoplasm | - | RSc1562 or RSp0276 or RSc0917 or RSp0417 | -
selenomethionine_adenosyltransferase | H2O + Selenomethionine + ATP <=> Phosphate + Diphosphate + Se_Adenosylselenomethionine | cytoplasm | 2.5.1.6 | RSc0134 | -

Genes: RSc1818, RS03939, RSc2381, RS04914, RS01505, RS03940, RSc1639, RSc0093, RSc1562, RSp0276, RSc0917, RSp0417, RSc2425, RSc1862, RSc0134

Subsystem: Selenoamino acid metabolism